One subsystem of AGORA2 Bacillus amyloliquefaciens TA208, a genome-scale metabolic model of Bacillus amyloliquefaciens TA208, version 2.01: 9 reactions and 13 genes.

reaction | equation | compartment | EC | gene rule | PMID
1-pyrroline-5-carboxylate dehydrogenase | 1-Pyrroline-5-carboxylate + 2 H2O + NAD+ -> L-glutamate + H+ + NADH | cytosol | 1.5.1.12 | BAMTA208_RS01540 or BAMTA208_RS18460 | -
Glutamine Synthetase | ATP + L-glutamate + Ammonium -> ADP + L-glutamine + H+ + phosphate | cytosol | 6.3.1.2 | BAMTA208_RS08135 | -
glutaminase | L-glutamine + H2O -> L-glutamate + Ammonium | cytosol | 1.4.1.13, 1.4.7.1, 3.5.1.2, 3.5.1.38, 4.3.3.6, 6.3.4.2, 6.3.5.2, 6.3.5.4, 6.3.5.5 | BAMTA208_RS09440 or BAMTA208_RS01215 | -
glutamate dehydrogenase (NAD) | L-glutamate + H2O + NAD+ -> 2-Oxoglutarate + H+ + NADH + Ammonium | cytosol | 1.4.1.4 | BAMTA208_RS05490 or BAMTA208_RS18465 | -
4-aminobutyrate transaminase | 4-Aminobutanoate + 2-Oxoglutarate -> L-glutamate + Succinic semialdehyde | cytosol | 2.6.1.19 | BAMTA208_RS13120 or BAMTA208_RS01865 | -
L-Glutamate:NADP+ oxidoreductase (transaminating) | 2 L-glutamate + NADP+ <-> 2-Oxoglutarate + L-glutamine + H+ + NADPH | cytosol | 1.4.1.13 | BAMTA208_RS07525 and BAMTA208_RS07530 | -
D-alanine transaminase | 2-Oxoglutarate + D-alanine <-> D-Glutamate + Pyruvate | cytosol | 2.6.1.21 | BAMTA208_RS04585 | -
glutamate racemase | D-Glutamate <-> L-glutamate | cytosol | 5.1.1.3 | BAMTA208_RS13405 | -
1-pyrroline-5-carboxylate dehydrogenase | L-Glutamate 5-semialdehyde + H2O + NAD+ -> L-glutamate + 2 H+ + NADH | cytosol | 1.5.1.12 | BAMTA208_RS18460 or BAMTA208_RS01540 | -

Subsystem: Glutamate metabolism